A KEGG organism pathway
Organism: Planococcus sp. 11815 (Prokaryotes > Bacteria > Bacilli > Planococcus)
Derived from the reference map by orthology, which does not show that the pathway is active here.
Only part of this genome's gene assignments is listed here.

Reactions
* N6-(1,2-Dicarboxyethyl)-AMP => Fumarate. N6-(1,2-Dicarboxyethyl)-AMP <=> Fumarate + AMP (R01083, EC 4.3.2.2). Catalysed by adenylosuccinate lyase: purB (M1Q06_04860).

Name of this pathway: Alanine, aspartate and glutamate metabolism - Planococcus sp. 11815
KEGG pathway plao00250
Class: Metabolism > Amino acid metabolism
